Exchange/demand reaction in Escherichia coli 3431
Subsystem of AGORA2 Escherichia coli 3431, a genome-scale metabolic model of Escherichia coli 3431, version 2.01. It holds 575 reactions and 117 genes.

- ATP + H2O -> ADP + H+ + phosphate in the cytosol. Demand for ATP, Cytosolic, no gene assigned.
- -> DNA replication in the cytosol. DNA replication, encoded by EC3431_RS01130 and unknown genes and EC3431_RS17530 and (EC3431_RS17535 or WP_000059111.1) and EC3431_RS10010 and EC3431_RS09330 and unknown gene and EC3431_RS07925 and EC3431_RS11885 and EC3431_RS04240 and unknown gene and EC3431_RS15890 and (WP_000783671.1 or EC3431_RS11730 or WP_000761779.1 or WP_000918827.1) and (WP_000126684.1 or EC3431_RS14805 or EC3431_RS20295 or WP_000290793.1_B or WP_000290793.1_A or EC3431_RS13205) and EC3431_RS13810 and unknown gene and (EC3431_RS17520 or WP_000072067.1) and (EC3431_RS05060 or WP_001281242.1) and unknown genes and EC3431_RS18035 and EC3431_RS21000.
- -> Protein biosynthesis in the cytosol. Protein biosynthesis, encoded by EC3431_RS03275 and EC3431_RS10650 and EC3431_RS10595 and (EC3431_RS08530 or EC3431_RS10665) and EC3431_RS10605 and EC3431_RS11260 and EC3431_RS10575 and EC3431_RS10675 and (WP_000004475.1 or EC3431_RS10720) and EC3431_RS10615 and EC3431_RS20150 and EC3431_RS07185 and EC3431_RS15940 and EC3431_RS10585 and EC3431_RS03705 and EC3431_RS10600 and EC3431_RS10645 and EC3431_RS07850 and EC3431_RS14310 and EC3431_RS17210 and EC3431_RS0126280 and EC3431_RS02740 and EC3431_RS12410 and unknown genes and EC3431_RS12415 and EC3431_RS17215 and EC3431_RS18660 and EC3431_RS03260 and EC3431_RS10690 and EC3431_RS19955 and EC3431_RS10570 and EC3431_RS01440 and EC3431_RS20410 and EC3431_RS13565 and EC3431_RS10670 and EC3431_RS10655 and EC3431_RS14360 and EC3431_RS04305 and unknown gene and EC3431_RS10945 and EC3431_RS12155 and EC3431_RS19240 and EC3431_RS10020 and EC3431_RS18655 and EC3431_RS18460 and EC3431_RS10610 and EC3431_RS18860 and EC3431_RS13570 and EC3431_RS16845 and EC3431_RS18850 and (EC3431_RS08535 or EC3431_RS13805) and EC3431_RS15655 and EC3431_RS07945 and EC3431_RS17540 and EC3431_RS10565 and EC3431_RS11160 and EC3431_RS10580 and EC3431_RS10950 and EC3431_RS16840 and EC3431_RS0125820 and EC3431_RS10590 and EC3431_RS18855 and (EC3431_RS20395 or EC3431_RS10630) and EC3431_RS12405 and EC3431_RS10625 and unknown gene and EC3431_RS0125380 and EC3431_RS11165 and EC3431_RS10680 and EC3431_RS20405 and EC3431_RS10620 and EC3431_RS18870 and EC3431_RS18865 and EC3431_RS20400 and EC3431_RS09590 and EC3431_RS11735.
- -> RNA transcription in the cytosol. RNA transcription, encoded by EC3431_RS10685 and EC3431_RS11780 and unknown genes and EC3431_RS13555 and EC3431_RS03440 and (EC3431_RS17545 or WP_000239730.1) and EC3431_RS03270 and EC3431_RS04590 and EC3431_RS13560 and (EC3431_RS11240 or WP_001031057.1) and (WP_000437375.1 or EC3431_RS11725) and unknown gene.
Boundary reactions, cytosol, leaves the system: 4-Hydroxy-benzyl alcohol; 5-deoxyribose; 5-Methylthio-D-ribose; S-Adenosyl-4-methylthio-2-oxobutanoate; glycolaldehyde; Hydroquinone; Sodium; Biotin; 5-Deoxyadenosine; glycine betaine; KDO(2)-lipid IV(A) with laurate; [ThiS protein].
Boundary reactions, cytosol, both ways: 4,5-dihydroxy-2,3-pentanedione; Produced biomass; Peptidoglycan polymer (n-1 subunits); 5,6-Dimethylbenzimidazole; Sulfur; Thiocarboxy-[ThiS protein].
Boundary reactions, extracellular space, both ways: 1,5-Diaminopentane; 1-hydroxy S-ibuprofen; 1-hydroxy S-ibuprofen-glucuronide; 1-OH-midazolam-glucuronide; 1-OH-midazolam; 2-Dehydro-3-deoxy-D-gluconate; 2-Demethylmenaquinone 8; 2-hydroxy-atorvastatin-acid / ortho-hydroxy-atorvastatin acid; 2-hydroxy-atorvastatin-acyl-glucuronide; 2-hydroxy-atorvastatin-lactone / ortho-hydroxy-atorvastatin lactone; 2-hydroxy-atorvastatin-lactone-glucuronide; 2-hydroxy-S-ibuprofen; 2-hydroxy S-ibuprofen-glucuronide; 2-Hydroxyphenylacetate; 2-Oxobutanoate; 2-Hydroxycarbamazepine; 2-Hydroxy Carbamazepine Glucuronide; 2-Hydroxymetronidazole; 2-Hydroxymetronidazole Glucuronide; L-dopa; 3-hydroxy S-ibuprofen; 3-hydroxy S-ibuprofen-glucuronide; 3-methoxy-acetaminophen; 3-Hydroxycarbamazepine; 3-Hydroxy Carbamazepine Glucuronide; 3-Hydroxydesloratadine; 3-Hydroxydesloratadine Glucuronide; 3-Hydroxy N-Desethylamiodarone (3-Hydroxy_MDEA) (M8); 3-Hydroxy N-Desethylamiodarone Glucuronide (3-Hydroxy_MDEA_Glc) (M15); 3-Hydroxymorphinan; 3-Hydroxymorphinan O-Glucuronide; 4-Aminobutanoate; 4-Aminobenzoate; 4-Dehydroxytempol; 4-Dehydroxytempol 1-O-Glucuronide; 4-OH-midazolam-glucuronide; 4-Hydroxydiclofenac; 4-Hydroxydiclofenac Glucuronide; 4-Hydroxybenzyl Ketoprofen; 4-Hydroxybenzyl Ketoprofen Glucuronide; 4-Hydroxy Levamisole (M1); 4-Hydroxy Levamisole Glucuronide; 4-Hydroxymethamphetamine; 4-Hydroxymethamphetamine Glucuronide; 4-Hydroxypropanolol; 4-Hydroxypropranolol Glucuronide; 4-Hydroxytriazolam; 4-Hydroxy Triazolam Glucuronide; 4-Hydroxyvoriconazole; 4-Hydroxyvoriconazole Glucuronide; 4-OH-midazolam; 5-Fluorouracil; 5-Methyltetrahydrofolate; 5-Hydroxy-Sulfapyridine; 5-Hydroxy-Sulfapyridine-O-Glucuronide; 5-hydroxy-fluvastatin; 5-hydroxy-fluvastatin-glucuronide; 6-beta-OH-gliclazide; 6-beta-OH-gliclazide-glucuronide; 6-hydroxy-fluvastatin; 6-hydroxy-fluvastatin-glucuronide; 7-Aminoclonazepam; 7-beta-OH-gliclazide; 7-beta-OH-gliclazide-glucuronide; 7-Dehydrochenodeoxycholate; 3alpha,12alpha-Dihydroxy-7-oxo-5beta-cholanate; 7-hydroxy-Efavirenz; 7-hydroxy-Efavirenz Glucuronide; 8,14-Dihydroxyefavirenz; 8,14-Dihydroxyefavirenz Glucuronide; 8-hydroxy-Efavirenz; 8-hydroxy-Efavirenz Glucuronide; chenodeoxycholate; L-cysteate(1-); N-Hydroxylated Phenacetin; N-Hydroxylated Phenacetin Glucuronide; R-6-Hydroxywarfarin; R-6-Hydroxywarfarin Glucuronate; R-7-Hydroxywarfarin; R-7-Hydroxy Warfarin Glucuronate; R-8-Hydroxywarfarin; R-8-Hydroxywarfarin Glucuronate; S-4-Hydroxywarfarin; S-4-Hydroxywarfarin Glucuronate; S-6-Hydroxywarfarin; S-6-Hydroxywarfarin Glucuronate; Acetate; Acetyl 4-Aminobenzoylglycine; Acetyl 4-Aminobenzoylglycine Glucuronide; Acetoacetate; Acetaldehyde; N-acetyl-D-glucosamine; acetaminophen/ paracetamol; Acetaminophen Glucuronide; Acetaminophen glucuronide; Adenosine; Adenosylcobalamin; 2-Oxoglutarate; D-alanine; L-alanine; L-alanyl-L-aspartate; L-alanyl-L-glutamine; L-alanyl-L-glutamate; L-alanylglycine; L-alanyl-L-histidine; L-alanyl-L-leucine; L-alanyl-L-threonine; Allantoin; 4-Hydroxyalprazolam; 4-Hydroxyalprazolam Glucuronide; Alpha-Hydroxyalprazolam; Alpha-Hydroxyalprazolam Glucuronide; Desmethylalfentanil (AM14); Desmethylalfentanil Glucuronide (AM14 Glucuronide); AM1c (cyclosporine); AM1c-glucuronide (cyclosporine); N-(4-Hydroxyphenyl)Propanamide (AM5); N-(4-Hydroxyphenyl)Propanamide Glucuronide (AM5 Glucuronide); Desmethylnoralfentanil (AM6); Desmethylnoralfentanil Glucuronide (AM6 Glucuronide); Amiodarone; Carboxylamiodarone (M12); Carboxylamiodarone Glucuronide (M19); Amiodarone Glucuronide (M16); 4-Aminobenzoylglycine; 4-Aminobenzoylglycine Glucuronide; Oxidation Product Of M3 M6; Amantadine M6 Glucuronide; 7-Amino Nitrozepam; L-arabinose; Arbutin; L-arginine; L-asparagine; arsenite; arsenate; L-aspartate; atorvastatin-acid; atorvastatin-acyl-glucuronide / G2; atorvastatin-ether-glucuronide -G1; atorvastatin-lactone; atorvastatin-lactone-ether-glucuronide / G3; (Bis-(P-Hydroxyphenyl)-Pyridyl-2-Methane; Bis-(P-Hydroxy-Phenyl)-Pyridyl-2-Methane Glucuronide; BILR 355; BILR M10; BILR M12; BILR M14; BILR M15; BILR M16; BILR M7.
Boundary reactions, extracellular space, both ways: Bosentan; Bosentan Glucuronide; Biotin; Butyrate; butanesulfonate; benzoate; Benzoic Acid Glucuronide; Benzamide; calcium(2+); S-carboxy ibuprofen; S-carboxy ibuprofen glucuronide; Cob(I)alamin; Cob(II)alamin; Carbamazepine; Carbamazepine Glucuronide; Cadmium; CD6168; CD6168 Glucuronide; L-cysteinylglycine; Chloramphenicol; Chloramphenicol 3-Glucuronide; Choline; Cholate; Citrate; Chloride; Celecoxib; Carboxycelecoxib; Carboxycelecoxib Glucuronide; Celecoxib Glucuronide; Clopidogrel Carboxylic Acid; Clopidogrel Acyl-Beta-D-Glucuronide; Carbon dioxide; Co2+; L-Carnitine; cerivastatin-M1; cerivastatin-M23; crotonobetaine; Cu2+; cerivastatin-M1-glucuronide; cerivastatin-M23-glucuronide; Cytidine; Clonazepam; Deaminated Amiodarone (M5); Deaminated Amiodarone Glucuronide (M14); 2-deoxyadenosine; Diclofenac; Diclofenac Acyl Glucuronide; deoxycholic acid; Deoxycytidine; Di-N-Desethylamiodarone (DDEA); Di-N-Desethylamiodarone Glucuronide Conjugate (DDEA_Glc); Desmethylastemizole; Desmethylastemozole Glucuronide; Gemcitabine; 2,2-Difluorodeoxyuridine; glycochenodeoxycholate; Deoxyguanosine; 2,3-dihydroxicinnamic acid; 3-(2,3-Dihydroxyphenyl)propanoate; Digoxin; Digoxin 16-Glucuronide; Deoxyinosine; Deleobuvir; Deleobuvir Glucuronide; Dimethylamine; Dimethyl sulfide; Dimethyl sulfoxide; 5-O-Desmethyl Donepezil; 6-O-Desmethyldonepezil; Donepezil Metabolite M11; Donepezil Metabolite M12; Donepezil Metabolite M13; Donepezil Metabolite M14; Donepezil Metabolite M9; Etravarine Dihydroxylated (M4, M5, M6); Etravarine Dihydroxylated Glucuronide; Dihydroxyvoriconazole; Dihydroxyvoriconazole Glucuronide; Dopamine; 2-deoxy-D-ribose; Deoxyuridine; Dextrorphan; Dextrorphan O-Glucuronide; Efavirenz; Efavirenz Glucuronide; Eltrombopag; Eltrombopag Glucuronide (M2); Eltrombopag M3 (Glucuronide Conjugate); Eltrombopag M4 (Glucuronide Conjugate); Estradiol c; 17beta-estradiol 3-glucosiduronic acid; Estriol c; 16-Glucuronide-estriol; Estrone cytosol; estrone 3-glucosiduronic acid; Ethanolamine; ethanesulfonate; Ethanol; Ezetimibe; Ezetimibe Glucuronide; formaldehyde; 5-Fluorocytosine; Fe2+; Fe3+; Ferrichrome; Folate; Formate; D-Fructose; D-Fructuronate; L-Fucose 1-phosphate; Fumarate; fluvastatin; fluvstatin-glucuronide; des-isopropyl-dihydro-fluvastatin-tetranor; des-isopropyl-dihydro-fluvastatin-tetranor-glucuronide; D-Glucose 6-phosphate; D-Galactose; D-Galactarate; D-Galactonate; galactitol; D-Galacturonate; D-Glucosamine; gamma-butyrobetaine; glycocholate; glucuronide-conjugate of 3-methoxy-acetaminophen; D-glucose; D-gluconate; D-glucarate(2-); D-glucuronate; L-glutamine; Galantamine; Galantamine Glucuronide; L-glutamate; Glycine; Glycyl-L-asparagine; Glycyl-L-aspartate; glycine betaine; Glycerol; Glycerol 3-phosphate; Gly-Cys; Glycyl-L-glutamine; Glycyl-L-glutamate; Glycylleucine; Glycyl-L-methionine; Glycylphenylalanine; Glycylproline; Glycyl-L-tyrosine; Gemfibrozil; Gemfibrozil 1-O-Beta-Glucuronide; Gemfibrozil M1 (4-Ring Hydroxylated Metabolite).
Boundary reactions, extracellular space, both ways: Gemfibrozil M2 (Benzyl Alcohol Metabolite); Gemfibrozil M3 (Benzoic Acid Metabolite); M3 Glucuronide; M2 Glucuronide; M1 Glucuronide; Guanosine; glucuronide-thiomethyl-acetaminophen conjugate; proton; Hydrogen; Water; Hexadecanoate (n-C16:0); hexanesulfonate; Hg2+; L-histidine; Hesperetin; Hesperetin 3,7-Diglucuronide; Hesperetin 3-O-Glucuronide (Aglycone Of Hesperidin); Hesperetin 3-O-Sulfate; Hesperetin 3-O-Glucuronide 7-Sulfate; Hesperetin 7-O-Glucuronide (Aglycone Of Hesperidin); Hesperetin 7-O-Sulfate; Hesperetin 7-O-Glucuronide 3-Sulfate; Hypoxanthine; ibuprofen-S; ibuprofen acyl glucuronide; L-Idonate; L-isoleucine; Indomethacin; Indomethacin Glucuronide; indole-3-acetate; Indole; Inosine; Indinavir; Indanyl Glucuronide M1; Isethionic acid; Isosorbide 5-Mononitrate; Isosorbide 5-Mononitrate 2-Beta-D-Glucuronide; potassium; Ketoprofen (2-(3-Benzoylphenyl)Propionic Acid); Ketoprofen Glucuronide; D-lactate; L-lactate; Lactulose; Lactose; L-leucine; Losartan-E3174/ losartan-M6; Losartan; Losartan-N1-glucuronide; Losartan-M4 (glucuronide derivative); Losartan-N2-glucuronide / Losartan-M7; L-lysine; L-malate; Maltose; Maltohexaose; maltotriose; D-Mannose; D-Mannose 6-phosphate; mannotriose (beta-1,4); Midazolam; Midazolam Glucuronide; Midazolam-Glucuronide; Melibiose; methanol; D-Methionine; L-methionine; L-methionyl-L-alanine; L-methionine-R-sulfoxide; L-Methionine Sulfoxide; magnesium; Misonidazole; Misonidazole Glucuronide; Mn2+; D-Mannitol; 3-(n-Morpholino)Propanesulfonic Acid; Menaquinone 7; Menaquinone 8; Morphine; Morphine 3-Glucuronide; Morphine 6-Glucuronide; methanesulfonate; Metronidazole; Metronidazole Beta-D-Glucuronide; Sodium; Nicotinate; Nicotinamide; Nitrosochloramphenicol; Ammonium; NMN; Nitrite; Nitrate; Nisoldipine (M5); Nisoldipine (M5) Glucuronide; Norverapamil; Norverapamil Glucuronide; Nitrazepam, Benzalin, Neozepam; O2; octadecanoate (n-C18:0); O-Desmethylepigalantamine; O-Desmethylepigalantamine Glucuronide; O-Desmethylgalantamine; O-Desmethylgalantamine Glucuronide; Etravarine Monohydroxylated (M1, M2, M3); Etravarine Monohydroxylated Glucuronide (M7); P-Hydroxyphenobarbital; Phenobarbital O-Glucuronide; Ornithine; oxalate(2-); phenylacetate; Lead; p-Cresol; L-phenylalanine; Protoheme; p-hydroxyphenylpropionic acid; 3-(3-Hydroxyphenyl)Propionate Glucuronide; Phenacetin Glucuronide; hydrogenphosphate; Pimelate; (R)-Pantothenate; Propionate; Diphosphate; Phenylpropanoate; L-proline; Probenecid; Probenecid Acyl Beta-D-Glucuronide; Prontosil; Prontosil Glucuronide; Propranolol; Propranolol Glucuronide; Paroxetine Mi; Paroxetine Mii; Paroxetine Mii Glucuronide; Paroxetine Mi Glucuronide; Putrescine; pitavastatin; pitavastatin-glucuronide; pravastatin; pravastatin glucuronide; Pyridoxamine; Pyridoxal; Pyridoxine; R406; Lactam N-Glucuronide Of R406; R529; Glucuronide R529; R788 (Fostamatinib); Regorafenib; regorafenib-N-ß-glucuronide; Repaglinide; Repaglinide Acyl-Beta-D-Glucuronide; D-ribose.
Boundary reactions, extracellular space, both ways: Riboflavin; SKF 104557 (N-Despropyl Ropinirole); SKF 104557 Carbamyl Glucuronide; SKF 96990; SKF 96990 Glucuronide; Hydroxy Ropinirole; SKF 89124 Glucuronide; rosuvastatin; rosuvastatin-glucuronide; Salicin; Sb-611855 (Intermediate Of M3); Sb_Y (Intermediate Of M4); D-glucitol; SCH 488128; SCH 57871; SCH 57871 Glucuronide; selenate; selenite; D-serine; L-serine; Nw 1689 (N-Dealkylated Safinamide); Nw 1689 Acyl Glucuronide; Sulfathiazole; Sulfathiazole Glucuronide; Siroheme; simvastatin-acyl-glucuronide; 2-Sulfamoylacetylphenol; 2-Sulfamoylacetylphenol Glucuronide; simvastatin dihydroxy acid form; SN-38; SN38 glucuronide; sulfate; Spermidine; Sulfinpyrazone; Sulfinpyrazone Glucuronide; Sulfinpyrazone Sulfone; Sulfinpyrazone Sulfone Glucuronide; Sitagliptin; Sitagliptin M3 (Ether Glucuronide Conjugate Of A Hydroxylated Derivative); Sitagliptin M4 (N-Carbomyl Glucuronide Conjugate); Stachyose; Succinate; Sucrose; sulfoacetate; D-Tagaturonate; N-(2-Methyl-3-Chlorophenyl)-Anthranilic Acid; Taurine; taurocholate; taurochenodeoxycholate; Taurodeoxycholic acid; Troglitazone; Troglitazone Glucuronide; 5,6,7,8-Tetrahydrofolate; Thiamin; L-threonine; thiomethyl-sulphoxide-conjugate-acetaminophen; Thymidine; Tolfenamic Acid; Tolfenamic Acid 1A; Tolfenamic Acid 1B; Tolfenamic Acid 1X; Tolfenamic Acid 2; Tolfenamic Acid 2A; Tolfenamic Acid 3; Tolfenamic Acid 4; N-(2-Hydroxymethyl-3-Chlorophenyl)-Anthranilic Acid; N-(2-Hydroxymethyl-3-Chloro-4-Hydroxyphenyl)-Anthranilic Acid; N-(2-Formyl-3-Chlorophenyl) Anthranilic Acid; N-(2-Methyl-3- Chloro-4-Hydroxyphenyl)-Anthranilic Acid; Tolfenamic Acid M4A; N-(2-Methyl-3-Chloro-5-Hydroxyphenyl)-Anthranilic Acid; Tolfenamic Acid M5A; Tolfenamic Acid M5B; N-(2-Carboxy-3-Chlorophenyl)-Anthranilic Acid; N-(2-Methyl-3-Chloro-4-Metoxyphenyl)-Anthranilic Acid; Telmisartan; Telmisartan Glucuronide; trimethylamine; thiomethyl-conjugate-acetaminophen; Trimethylamine N-oxide; Tolcapone; Tolcapone N-Acetyl Amino Metabolite; Tolcapone N-Acetyl Amino Glucuronide; Tolcapone Amine Derivative; Tolcapone Amine Glucuronide; Tolcapone 3-Beta-D-Glucuronide; Tempol 1-O-Glucuronide And 4-O-Glucoside; Tempol 4-O-Glucoside; Tempol 4-O-Glucuronide; Tempol Hydroxylamine; Trehalose; L-tryptophan; thiomethyl-sulphoxide-acetaminophen-glucuronide; thiosulfate(2-); tetradecanoate (n-C14:0); L-tyrosine; uracil; Uridine; L-valine; Xanthine; xanthosine; aldehydo-D-xylose; Zinc.